One subsystem of 2014_11_19_rxns_removed (marichards/methanococcus), a genome-scale metabolic model of an organism or community that the file does not name: 5 reactions and 2 genes.
The model file names no subsystems; reactions are grouped by the subsystem or pathway that their identifiers have in BiGG, VMH, KEGG or MetaCyc, so a group may be only a fragment of its pathway.

1. GTP 7,8-8,9-dihydrolase, EC 3.5.4.16
   H2O + GTP → Formamidopyrimidine_nucleoside_triphosphate  (cytosol)
   Genes: mmp0034

2. Formamidopyrimidine nucleoside triphosphate 7,8-8,9-dihydrolase, EC 3.5.4.16
   H2O + Formamidopyrimidine_nucleoside_triphosphate ⇌ H + 2_5-Diaminopyrimidine_nucleoside_triphosphate + Formate  (cytosol)
   Genes: mmp0034

3. GTP 7,8-8,9-dihydrolase, EC 3.5.4.16, 6.-.-.-
   2_5-Diaminopyrimidine_nucleoside_triphosphate ⇌ 2_5-Diamino-6-5'-triphosphoryl-3'_4'-trihydroxy-2'-oxopentyl-_amino-4-oxopyrimidine  (cytosol)
   Genes: mmp0034

4. 2-Amino-4-hydroxy-6-(erythro-1,2,3-trihydroxypropyl), EC 3.5.4.16
   2_5-Diamino-6-5'-triphosphoryl-3'_4'-trihydroxy-2'-oxopentyl-_amino-4-oxopyrimidine → H2O + 7_8-Dihydroneopterin_3'-triphosphate  (cytosol)
   Genes: mmp0034

5. chorismate:L-glutamine aminotransferase, EC 2.6.1.85
   L-Glutamine + Chorismate ⇌ L-Glutamate + ADC  (cytosol)
   Genes: mmp1005

Subsystem: Folate biosynthesis